Lactobacillus rhamnosus ATCC 8530 (Tjmoutinho/Lactobacillus): Butanoate metabolism
Organism: Lacticaseibacillus rhamnosus ATCC 8530
3 reactions and 3 genes.
The model file names no subsystems; reactions are grouped by the subsystem or pathway that their identifiers have in BiGG, VMH, KEGG or MetaCyc, so a group may be only a fragment of its pathway.

1. (R)-Acetoin racemase (rxn02115_c), EC 5.1.2.4
   ACTN ⇌ (S)-Acetoin  (cytosol)
   Genes: 1088720_._3_._peg_._1576

2. rxn02527 (rxn02527_c), EC 1.1.1.-
   NADH + H+ + Butanal ⇌ NAD + n-Butanol  (cytosol)
   Genes: 1088720_._3_._peg_._2043

3. Acetoacetate:CoA ligase (AMP-forming) (rxn00988_c), EC 6.2.1.16
   ATP + CoA + Acetoacetate → PPi + AMP + H+ + Acetoacetyl-CoA  (cytosol)
   Genes: 1088720_._3_._peg_._2362

Genes: 1088720_._3_._peg_._1576, 1088720_._3_._peg_._2043, 1088720_._3_._peg_._2362